D-Glutamine and D-glutamate metabolism in Lactiplantibacillus plantarum
Subsystem of Lactobacillus plantarum strain Lp820 (Tjmoutinho/Lactobacillus), a genome-scale metabolic model of Lactiplantibacillus plantarum. It holds 3 reactions and 3 genes.
The model file names no subsystems; reactions are grouped by the subsystem or pathway that their identifiers have in BiGG, VMH, KEGG or MetaCyc, so a group may be only a fragment of its pathway.

- L-Glutamate <-> D-Glutamate in the cytosol. glutamate racemase (EC 5.1.1.3), encoded by 1590_._585_._peg_._1240 or 1590_._585_._peg_._1160.
- ATP + D-Glutamate + UDP-N-acetylmuramoyl-L-alanine -> ADP + Phosphate + H+ + UDP-N-acetylmuramoyl-L-alanyl-D-glutamate in the cytosol. UDP-N-acetylmuramoyl-L-alanine:D-glutamate ligase(ADP-forming) (EC 6.3.2.9), encoded by 1590_._585_._peg_._1175.
- ATP + L-Alanine + UDP-MurNAc -> ADP + Phosphate + H+ + UDP-N-acetylmuramoyl-L-alanine in the cytosol. UDP-N-acetylmuramate:L-alanine ligase (ADP-forming) (EC 6.3.2.8), no gene assigned.